Pathway: Metabolic pathways - Chelativorans sp. BNC1 (part 1 of 8)
KEGG pathway mes01100
Organism: Chelativorans sp. BNC1 (Prokaryotes > Bacteria > Alphaproteobacteria > Chelativorans)
Derived from the reference map by orthology, which does not show that the pathway is active here.
Class: Pathway map

Fatty acid biosynthesis, elongation (module M00083, complete in this genome):
Step 1: Acetyl-[acyl-carrier protein] + Malonyl-[acyl-carrier protein] <=> Acetoacetyl-[acp]. Acetyl-[acyl-carrier protein] + Malonyl-[acyl-carrier protein] <=> Acetoacetyl-[acp] + CO2 + Acyl-carrier protein (R04355, EC 2.3.1.179, 2.3.1.41). Catalysed by 3-oxoacyl-[acyl-carrier-protein] synthase I: Meso_3938; 3-oxoacyl-[acyl-carrier-protein] synthase II: Meso_1318, Meso_1319, Meso_1766.
Step 2: Acetoacetyl-[acp] <=> (3R)-3-Hydroxybutanoyl-[acyl-carrier protein]. (3R)-3-Hydroxybutanoyl-[acyl-carrier protein] + NADP+ <=> Acetoacetyl-[acp] + NADPH + H+ (R04533, EC 1.1.1.100). Catalysed by 3-oxoacyl-[acyl-carrier protein] reductase: Meso_1054, Meso_1537, Meso_1768, Meso_3774, Meso_4522.
Step 3: (3R)-3-Hydroxybutanoyl-[acyl-carrier protein] <=> But-2-enoyl-[acyl-carrier protein]. (3R)-3-Hydroxybutanoyl-[acyl-carrier protein] <=> But-2-enoyl-[acyl-carrier protein] + H2O (R04428, EC 4.2.1.59). Catalysed by 3-hydroxyacyl-[acyl-carrier protein] dehydratase / trans-2-decenoyl-[acyl-carrier protein] isomerase: Meso_3939; 3-hydroxyacyl-[acyl-carrier-protein] dehydratase: Meso_1390.
Step 4: But-2-enoyl-[acyl-carrier protein] <=> Butyryl-[acp]. Butyryl-[acp] + NAD+ <=> But-2-enoyl-[acyl-carrier protein] + NADH + H+ (R04429, EC 1.3.1.9). Catalysed by enoyl-[acyl-carrier protein] reductase I: Meso_0727, Meso_3937. Alternatively: Butyryl-[acp] + NADP+ <=> But-2-enoyl-[acyl-carrier protein] + NADPH + H+ (R04430, EC 1.3.1.10). Catalysed by enoyl-[acyl-carrier protein] reductase I: Meso_0727, Meso_3937.
Step 5: Butyryl-[acp] + Malonyl-[acyl-carrier protein] <=> 3-Oxohexanoyl-[acp]. Butyryl-[acp] + Malonyl-[acyl-carrier protein] <=> 3-Oxohexanoyl-[acp] + CO2 + Acyl-carrier protein (R04952, EC 2.3.1.179, 2.3.1.41). Catalysed by 3-oxoacyl-[acyl-carrier-protein] synthase I: Meso_3938; 3-oxoacyl-[acyl-carrier-protein] synthase II: Meso_1318, Meso_1319, Meso_1766.
Step 6: 3-Oxohexanoyl-[acp] <=> (3R)-3-Hydroxyhexanoyl-[acyl-carrier protein]. (3R)-3-Hydroxyhexanoyl-[acyl-carrier protein] + NADP+ <=> 3-Oxohexanoyl-[acp] + NADPH + H+ (R04953, EC 1.1.1.100). Catalysed by 3-oxoacyl-[acyl-carrier protein] reductase: Meso_1054, Meso_1537, Meso_1768, Meso_3774, Meso_4522.
Step 7: (3R)-3-Hydroxyhexanoyl-[acyl-carrier protein] <=> trans-Hex-2-enoyl-[acp]. (3R)-3-Hydroxyhexanoyl-[acyl-carrier protein] <=> trans-Hex-2-enoyl-[acp] + H2O (R04954, EC 4.2.1.59). Catalysed by 3-hydroxyacyl-[acyl-carrier protein] dehydratase / trans-2-decenoyl-[acyl-carrier protein] isomerase: Meso_3939; 3-hydroxyacyl-[acyl-carrier-protein] dehydratase: Meso_1390.
Step 8: trans-Hex-2-enoyl-[acp] <=> Hexanoyl-[acp]. Hexanoyl-[acp] + NAD+ <=> trans-Hex-2-enoyl-[acp] + NADH + H+ (R04955, EC 1.3.1.9). Catalysed by enoyl-[acyl-carrier protein] reductase I: Meso_0727, Meso_3937. Alternatively: Hexanoyl-[acp] + NADP+ <=> trans-Hex-2-enoyl-[acp] + NADPH + H+ (R04956, EC 1.3.1.10). Catalysed by enoyl-[acyl-carrier protein] reductase I: Meso_0727, Meso_3937.
Step 9: Hexanoyl-[acp] + Malonyl-[acyl-carrier protein] <=> 3-Oxooctanoyl-[acp]. Hexanoyl-[acp] + Malonyl-[acyl-carrier protein] <=> 3-Oxooctanoyl-[acp] + CO2 + Acyl-carrier protein (R04957, EC 2.3.1.179, 2.3.1.41). Catalysed by 3-oxoacyl-[acyl-carrier-protein] synthase I: Meso_3938; 3-oxoacyl-[acyl-carrier-protein] synthase II: Meso_1318, Meso_1319, Meso_1766.
Step 10: 3-Oxooctanoyl-[acp] <=> (3R)-3-Hydroxyoctanoyl-[acyl-carrier protein]. (3R)-3-Hydroxyoctanoyl-[acyl-carrier protein] + NADP+ <=> 3-Oxooctanoyl-[acp] + NADPH + H+ (R04536, EC 1.1.1.100). Catalysed by 3-oxoacyl-[acyl-carrier protein] reductase: Meso_1054, Meso_1537, Meso_1768, Meso_3774, Meso_4522.
Step 11: (3R)-3-Hydroxyoctanoyl-[acyl-carrier protein] <=> trans-Oct-2-enoyl-[acp]. (3R)-3-Hydroxyoctanoyl-[acyl-carrier protein] <=> trans-Oct-2-enoyl-[acp] + H2O (R04537, EC 4.2.1.59). Catalysed by 3-hydroxyacyl-[acyl-carrier protein] dehydratase / trans-2-decenoyl-[acyl-carrier protein] isomerase: Meso_3939; 3-hydroxyacyl-[acyl-carrier-protein] dehydratase: Meso_1390.
Step 12: trans-Oct-2-enoyl-[acp] <=> Octanoyl-[acp]. Octanoyl-[acp] + NAD+ <=> trans-Oct-2-enoyl-[acp] + NADH + H+ (R04958, EC 1.3.1.9). Catalysed by enoyl-[acyl-carrier protein] reductase I: Meso_0727, Meso_3937. Alternatively: Octanoyl-[acp] + NADP+ <=> trans-Oct-2-enoyl-[acp] + NADPH + H+ (R04959, EC 1.3.1.10). Catalysed by enoyl-[acyl-carrier protein] reductase I: Meso_0727, Meso_3937.
Step 13: Octanoyl-[acp] + Malonyl-[acyl-carrier protein] <=> 3-Oxodecanoyl-[acp]. Octanoyl-[acp] + Malonyl-[acyl-carrier protein] <=> 3-Oxodecanoyl-[acp] + CO2 + Acyl-carrier protein (R04960, EC 2.3.1.179, 2.3.1.41). Catalysed by 3-oxoacyl-[acyl-carrier-protein] synthase I: Meso_3938; 3-oxoacyl-[acyl-carrier-protein] synthase II: Meso_1318, Meso_1319, Meso_1766.
Step 14: 3-Oxodecanoyl-[acp] <=> (3R)-3-Hydroxydecanoyl-[acyl-carrier protein]. (3R)-3-Hydroxydecanoyl-[acyl-carrier protein] + NADP+ <=> 3-Oxodecanoyl-[acp] + NADPH (R04534, EC 1.1.1.100). Catalysed by 3-oxoacyl-[acyl-carrier protein] reductase: Meso_1054, Meso_1537, Meso_1768, Meso_3774, Meso_4522.
Step 15: (3R)-3-Hydroxydecanoyl-[acyl-carrier protein] <=> trans-Dec-2-enoyl-[acp]. (3R)-3-Hydroxydecanoyl-[acyl-carrier protein] <=> trans-Dec-2-enoyl-[acp] + H2O (R04535, EC 4.2.1.59). Catalysed by 3-hydroxyacyl-[acyl-carrier protein] dehydratase / trans-2-decenoyl-[acyl-carrier protein] isomerase: Meso_3939; 3-hydroxyacyl-[acyl-carrier-protein] dehydratase: Meso_1390.
Step 16: trans-Dec-2-enoyl-[acp] <=> Decanoyl-[acp]. Decanoyl-[acp] + NAD+ <=> trans-Dec-2-enoyl-[acp] + NADH + H+ (R04961, EC 1.3.1.9). Catalysed by enoyl-[acyl-carrier protein] reductase I: Meso_0727, Meso_3937. Alternatively: Decanoyl-[acp] + NADP+ <=> trans-Dec-2-enoyl-[acp] + NADPH + H+ (R04962, EC 1.3.1.10). Catalysed by enoyl-[acyl-carrier protein] reductase I: Meso_0727, Meso_3937.
Step 17: Decanoyl-[acp] + Malonyl-[acyl-carrier protein] <=> 3-Oxododecanoyl-[acp]. Decanoyl-[acp] + Malonyl-[acyl-carrier protein] <=> 3-Oxododecanoyl-[acp] + CO2 + Acyl-carrier protein (R04963, EC 2.3.1.179, 2.3.1.41). Catalysed by 3-oxoacyl-[acyl-carrier-protein] synthase I: Meso_3938; 3-oxoacyl-[acyl-carrier-protein] synthase II: Meso_1318, Meso_1319, Meso_1766.
Step 18: 3-Oxododecanoyl-[acp] <=> (3R)-3-Hydroxydodecanoyl-[acyl-carrier protein]. (3R)-3-Hydroxydodecanoyl-[acyl-carrier protein] + NADP+ <=> 3-Oxododecanoyl-[acp] + NADPH + H+ (R04964, EC 1.1.1.100). Catalysed by 3-oxoacyl-[acyl-carrier protein] reductase: Meso_1054, Meso_1537, Meso_1768, Meso_3774, Meso_4522.
Step 19: (3R)-3-Hydroxydodecanoyl-[acyl-carrier protein] <=> trans-Dodec-2-enoyl-[acp]. (3R)-3-Hydroxydodecanoyl-[acyl-carrier protein] <=> trans-Dodec-2-enoyl-[acp] + H2O (R04965, EC 4.2.1.59). Catalysed by 3-hydroxyacyl-[acyl-carrier protein] dehydratase / trans-2-decenoyl-[acyl-carrier protein] isomerase: Meso_3939; 3-hydroxyacyl-[acyl-carrier-protein] dehydratase: Meso_1390.
Step 20: trans-Dodec-2-enoyl-[acp] <=> Dodecanoyl-[acyl-carrier protein]. Dodecanoyl-[acyl-carrier protein] + NAD+ <=> trans-Dodec-2-enoyl-[acp] + NADH + H+ (R04724, EC 1.3.1.9). Catalysed by enoyl-[acyl-carrier protein] reductase I: Meso_0727, Meso_3937. Alternatively: Dodecanoyl-[acyl-carrier protein] + NADP+ <=> trans-Dodec-2-enoyl-[acp] + NADPH + H+ (R04725, EC 1.3.1.10). Catalysed by enoyl-[acyl-carrier protein] reductase I: Meso_0727, Meso_3937.
Step 21: Dodecanoyl-[acyl-carrier protein] + Malonyl-[acyl-carrier protein] <=> 3-Oxotetradecanoyl-[acp]. Dodecanoyl-[acyl-carrier protein] + Malonyl-[acyl-carrier protein] <=> 3-Oxotetradecanoyl-[acp] + CO2 + Acyl-carrier protein (R04726, EC 2.3.1.179, 2.3.1.41). Catalysed by 3-oxoacyl-[acyl-carrier-protein] synthase I: Meso_3938; 3-oxoacyl-[acyl-carrier-protein] synthase II: Meso_1318, Meso_1319, Meso_1766.
Step 22: 3-Oxotetradecanoyl-[acp] <=> (3R)-3-Hydroxytetradecanoyl-[acyl-carrier protein]. (3R)-3-Hydroxytetradecanoyl-[acyl-carrier protein] + NADP+ <=> 3-Oxotetradecanoyl-[acp] + NADPH + H+ (R04566, EC 1.1.1.100). Catalysed by 3-oxoacyl-[acyl-carrier protein] reductase: Meso_1054, Meso_1537, Meso_1768, Meso_3774, Meso_4522.
Step 23: (3R)-3-Hydroxytetradecanoyl-[acyl-carrier protein] <=> trans-Tetradec-2-enoyl-[acp]. (3R)-3-Hydroxytetradecanoyl-[acyl-carrier protein] <=> trans-Tetradec-2-enoyl-[acp] + H2O (R04568, EC 4.2.1.59). Catalysed by 3-hydroxyacyl-[acyl-carrier protein] dehydratase / trans-2-decenoyl-[acyl-carrier protein] isomerase: Meso_3939; 3-hydroxyacyl-[acyl-carrier-protein] dehydratase: Meso_1390.
Step 24: trans-Tetradec-2-enoyl-[acp] <=> Tetradecanoyl-[acp]. Tetradecanoyl-[acp] + NAD+ <=> trans-Tetradec-2-enoyl-[acp] + NADH + H+ (R04966, EC 1.3.1.9). Catalysed by enoyl-[acyl-carrier protein] reductase I: Meso_0727, Meso_3937. Alternatively: Tetradecanoyl-[acp] + NADP+ <=> trans-Tetradec-2-enoyl-[acp] + NADPH + H+ (R04967, EC 1.3.1.10). Catalysed by enoyl-[acyl-carrier protein] reductase I: Meso_0727, Meso_3937.
Step 25: Tetradecanoyl-[acp] + Malonyl-[acyl-carrier protein] <=> 3-Oxohexadecanoyl-[acp]. Tetradecanoyl-[acp] + Malonyl-[acyl-carrier protein] <=> 3-Oxohexadecanoyl-[acp] + CO2 + Acyl-carrier protein (R04968, EC 2.3.1.179, 2.3.1.41). Catalysed by 3-oxoacyl-[acyl-carrier-protein] synthase I: Meso_3938; 3-oxoacyl-[acyl-carrier-protein] synthase II: Meso_1318, Meso_1319, Meso_1766.
Step 26: 3-Oxohexadecanoyl-[acp] <=> (3R)-3-Hydroxypalmitoyl-[acyl-carrier protein]. (3R)-3-Hydroxypalmitoyl-[acyl-carrier protein] + NADP+ <=> 3-Oxohexadecanoyl-[acp] + NADPH + H+ (R04543, EC 1.1.1.100). Catalysed by 3-oxoacyl-[acyl-carrier protein] reductase: Meso_1054, Meso_1537, Meso_1768, Meso_3774, Meso_4522.
Step 27: (3R)-3-Hydroxypalmitoyl-[acyl-carrier protein] <=> trans-Hexadec-2-enoyl-[acp]. (3R)-3-Hydroxypalmitoyl-[acyl-carrier protein] <=> trans-Hexadec-2-enoyl-[acp] + H2O (R04544, EC 4.2.1.59). Catalysed by 3-hydroxyacyl-[acyl-carrier protein] dehydratase / trans-2-decenoyl-[acyl-carrier protein] isomerase: Meso_3939; 3-hydroxyacyl-[acyl-carrier-protein] dehydratase: Meso_1390.
Step 28: trans-Hexadec-2-enoyl-[acp] <=> Hexadecanoyl-[acp]. Hexadecanoyl-[acp] + NAD+ <=> trans-Hexadec-2-enoyl-[acp] + NADH + H+ (R04969, EC 1.3.1.9). Catalysed by enoyl-[acyl-carrier protein] reductase I: Meso_0727, Meso_3937. Alternatively: Hexadecanoyl-[acp] + NADP+ <=> trans-Hexadec-2-enoyl-[acp] + NADPH + H+ (R04970, EC 1.3.1.10). Catalysed by enoyl-[acyl-carrier protein] reductase I: Meso_0727, Meso_3937.

Pentose phosphate pathway (Pentose phosphate cycle) (module M00004, complete in this genome):
Step 1: beta-D-Glucose 6-phosphate <=> D-Glucono-1,5-lactone 6-phosphate. beta-D-Glucose 6-phosphate + NADP+ <=> D-Glucono-1,5-lactone 6-phosphate + NADPH + H+ (R02736, EC 1.1.1.363, 1.1.1.49). Catalysed by glucose-6-phosphate 1-dehydrogenase: Meso_0159. Alternatively: beta-D-Glucose 6-phosphate + NAD+ <=> D-Glucono-1,5-lactone 6-phosphate + NADH + H+ (R10907, EC 1.1.1.363). Catalysed by glucose-6-phosphate 1-dehydrogenase: Meso_0159.
Step 2: D-Glucono-1,5-lactone 6-phosphate <=> 6-Phospho-D-gluconate. D-Glucono-1,5-lactone 6-phosphate + H2O <=> 6-Phospho-D-gluconate (R02035, EC 3.1.1.31). Catalysed by 6-phosphogluconolactonase: Meso_0158.
Step 3: 6-Phospho-D-gluconate <=> D-Ribulose 5-phosphate. 6-Phospho-D-gluconate + NADP+ <=> D-Ribulose 5-phosphate + CO2 + NADPH + H+ (R01528, EC 1.1.1.44). Catalysed by 6-phosphogluconate dehydrogenase: Meso_3946. Alternatively: 6-Phospho-D-gluconate + NAD+ <=> D-Ribulose 5-phosphate + CO2 + NADH + H+ (R10221, EC 1.1.1.343). Catalysed by 6-phosphogluconate dehydrogenase: Meso_3946.
Step 4: D-Ribulose 5-phosphate <=> D-Xylulose 5-phosphate (R01529, EC 5.1.3.1). Catalysed by ribulose-phosphate 3-epimerase: Meso_0005.
Step 5: From the product of step 3: D-Ribulose 5-phosphate <=> D-Ribose 5-phosphate. D-Ribose 5-phosphate <=> D-Ribulose 5-phosphate (R01056, EC 5.3.1.6). Catalysed by ribose 5-phosphate isomerase A: Meso_1459; ribose 5-phosphate isomerase B: Meso_2515.
Step 6: D-Ribose 5-phosphate + D-Xylulose 5-phosphate <=> Sedoheptulose 7-phosphate + D-Glyceraldehyde 3-phosphate. Sedoheptulose 7-phosphate + D-Glyceraldehyde 3-phosphate <=> D-Ribose 5-phosphate + D-Xylulose 5-phosphate (R01641, EC 2.2.1.1). Catalysed by transketolase: Meso_3440, Meso_3617, Meso_3618.
Step 7: Sedoheptulose 7-phosphate + D-Glyceraldehyde 3-phosphate <=> D-Erythrose 4-phosphate + D-Fructose 6-phosphate (R08575, EC 2.2.1.2). Catalysed by transaldolase: Meso_3212.
Step 8: D-Erythrose 4-phosphate + D-Xylulose 5-phosphate <=> D-Fructose 6-phosphate + D-Glyceraldehyde 3-phosphate. D-Fructose 6-phosphate + D-Glyceraldehyde 3-phosphate <=> D-Erythrose 4-phosphate + D-Xylulose 5-phosphate (R01067, EC 2.2.1.1). Catalysed by transketolase: Meso_3440, Meso_3617, Meso_3618.
Step 9: D-Fructose 6-phosphate <=> alpha-D-Glucose 6-phosphate. alpha-D-Glucose 6-phosphate <=> D-Fructose 6-phosphate (R13199, EC 5.3.1.9). Catalysed by glucose-6-phosphate isomerase: Meso_0070.
Step 10: alpha-D-Glucose 6-phosphate <=> beta-D-Glucose 6-phosphate (R02739, EC 5.3.1.9). Catalysed by glucose-6-phosphate isomerase: Meso_0070.

Citrate cycle (TCA cycle, Krebs cycle) (module M00009, complete in this genome):
Step 1: Acetyl-CoA + Oxaloacetate <=> Citrate. Citrate + CoA <=> Acetyl-CoA + H2O + Oxaloacetate (R00351, EC 2.3.3.1). Catalysed by citrate synthase: Meso_1646, Meso_2391, Meso_4477.
Step 2: Citrate <=> Isocitrate. Citrate <=> cis-Aconitate + H2O (R01325, EC 4.2.1.3). Catalysed by aconitate hydratase A / 2-methylisocitrate dehydratase: Meso_3357. Then: Isocitrate <=> cis-Aconitate + H2O (R01900, EC 4.2.1.3). Catalysed by aconitate hydratase A / 2-methylisocitrate dehydratase: Meso_3357. Alternatively: Citrate <=> Isocitrate (R01324, EC 4.2.1.3). Catalysed by aconitate hydratase A / 2-methylisocitrate dehydratase: Meso_3357.
Step 3: Isocitrate <=> 2-Oxoglutarate. Isocitrate + NADP+ <=> Oxalosuccinate + NADPH + H+ (R01899, EC 1.1.1.42). Catalysed by isocitrate dehydrogenase: Meso_1267. Then: Oxalosuccinate <=> 2-Oxoglutarate + CO2 (R00268, EC 1.1.1.42). Catalysed by isocitrate dehydrogenase: Meso_1267. Alternatively: Isocitrate + NADP+ <=> 2-Oxoglutarate + CO2 + NADPH + H+ (R00267, EC 1.1.1.42). Catalysed by isocitrate dehydrogenase: Meso_1267.
Step 4: 2-Oxoglutarate + Enzyme N6-(lipoyl)lysine => [Dihydrolipoyllysine-residue succinyltransferase] S-succinyldihydrolipoyllysine. 2-Oxoglutarate + Thiamin diphosphate <=> 3-Carboxy-1-hydroxypropyl-ThPP + CO2 (R00621, EC 1.2.4.2). Catalysed by 2-oxoglutarate dehydrogenase E1 component: Meso_3398. Then: 3-Carboxy-1-hydroxypropyl-ThPP + Enzyme N6-(lipoyl)lysine <=> [Dihydrolipoyllysine-residue succinyltransferase] S-succinyldihydrolipoyllysine + Thiamin diphosphate (R03316, EC 1.2.4.2). Catalysed by 2-oxoglutarate dehydrogenase E1 component: Meso_3398. Alternatively: 2-Oxoglutarate + Enzyme N6-(lipoyl)lysine <=> [Dihydrolipoyllysine-residue succinyltransferase] S-succinyldihydrolipoyllysine + CO2 (R01700, EC 1.2.4.2). Catalysed by 2-oxoglutarate dehydrogenase E1 component: Meso_3398.
Step 5: [Dihydrolipoyllysine-residue succinyltransferase] S-succinyldihydrolipoyllysine => Succinyl-CoA + Enzyme N6-(dihydrolipoyl)lysine. Succinyl-CoA + Enzyme N6-(dihydrolipoyl)lysine <=> CoA + [Dihydrolipoyllysine-residue succinyltransferase] S-succinyldihydrolipoyllysine (R02570, EC 2.3.1.61). Catalysed by 2-oxoglutarate dehydrogenase E2 component (dihydrolipoamide succinyltransferase): Meso_3399.
Step 6: Enzyme N6-(dihydrolipoyl)lysine <=> Enzyme N6-(lipoyl)lysine. Enzyme N6-(dihydrolipoyl)lysine + NAD+ <=> Enzyme N6-(lipoyl)lysine + NADH + H+ (R07618, EC 1.8.1.4). Catalysed by dihydrolipoyl dehydrogenase: Meso_1626, Meso_3400, Meso_4269.
Step 7: Succinyl-CoA <=> Succinate. ATP + Succinate + CoA <=> ADP + Orthophosphate + Succinyl-CoA (R00405, EC 6.2.1.5). Catalysed by succinyl-CoA synthetase alpha subunit: Meso_3397; succinyl-CoA synthetase beta subunit: Meso_3396.
Step 8: Succinate <=> Fumarate. Quinone + Succinate <=> Hydroquinone + Fumarate (R02164, EC 1.3.5.1). Catalysed by succinate dehydrogenase flavoprotein subunit: Meso_3244; succinate dehydrogenase iron-sulfur subunit: Meso_3243; succinate dehydrogenase cytochrome b subunit: Meso_3246; succinate dehydrogenase membrane anchor subunit: Meso_3245.
Step 9: Fumarate <=> (S)-Malate. (S)-Malate <=> Fumarate + H2O (R01082, EC 4.2.1.2). Catalysed by fumarate hydratase, class I: Meso_0056; fumarate hydratase, class II: Meso_0355, Meso_3621.
Step 10: (S)-Malate <=> Oxaloacetate. (S)-Malate + NAD+ <=> Oxaloacetate + NADH + H+ (R00342, EC 1.1.1.37). Catalysed by malate dehydrogenase: Meso_3395.

Valine/isoleucine biosynthesis, pyruvate => valine / 2-oxobutanoate => isoleucine (module M00019, complete in this genome):
Step 1: Pyruvate <=> (S)-2-Acetolactate. (S)-2-Acetolactate + CO2 <=> 2 Pyruvate (R00226, EC 2.2.1.6). Catalysed by acetolactate synthase I/II/III large subunit: Meso_0823, Meso_1062, Meso_1488, Meso_2037, Meso_2924, Meso_2939, Meso_3304, Meso_3590; acetolactate synthase I/III small subunit: Meso_1489.
Step 2: (S)-2-Acetolactate <=> 3-Hydroxy-3-methyl-2-oxobutanoic acid (R05071, EC 1.1.1.86). Catalysed by ketol-acid reductoisomerase: Meso_1496.
Step 3: 3-Hydroxy-3-methyl-2-oxobutanoic acid => (R)-2,3-Dihydroxy-3-methylbutanoate. (R)-2,3-Dihydroxy-3-methylbutanoate + NADP+ <=> 3-Hydroxy-3-methyl-2-oxobutanoic acid + NADPH + H+ (R04440, EC 1.1.1.86). Catalysed by ketol-acid reductoisomerase: Meso_1496.
  Alternative to steps 2-3: (S)-2-Acetolactate => (R)-2,3-Dihydroxy-3-methylbutanoate. (R)-2,3-Dihydroxy-3-methylbutanoate + NADP+ <=> (S)-2-Acetolactate + NADPH + H+ (R04439, EC 1.1.1.86). Catalysed by ketol-acid reductoisomerase: Meso_1496.
Step 4: (R)-2,3-Dihydroxy-3-methylbutanoate <=> 3-Methyl-2-oxobutanoic acid. (R)-2,3-Dihydroxy-3-methylbutanoate <=> 3-Methyl-2-oxobutanoic acid + H2O (R04441, EC 4.2.1.9). Catalysed by dihydroxy-acid dehydratase: Meso_1688, Meso_2666.
Step 5: 3-Methyl-2-oxobutanoic acid <=> L-Valine. L-Valine + 2-Oxoglutarate <=> 3-Methyl-2-oxobutanoic acid + L-Glutamate (R01214, EC 2.6.1.42). Catalysed by branched-chain amino acid aminotransferase: Meso_2140.
Step 6: New starting compound: 2-Oxobutanoate <=> (S)-2-Aceto-2-hydroxybutanoate. Pyruvate + 2-Oxobutanoate <=> (S)-2-Aceto-2-hydroxybutanoate + CO2 (R08648, EC 2.2.1.6). Catalysed by acetolactate synthase I/II/III large subunit: Meso_0823, Meso_1062, Meso_1488, Meso_2037, Meso_2924, Meso_2939, Meso_3304, Meso_3590; acetolactate synthase I/III small subunit: Meso_1489.
Step 7: (S)-2-Aceto-2-hydroxybutanoate <=> (R)-3-Hydroxy-3-methyl-2-oxopentanoate (R05069, EC 1.1.1.86). Catalysed by ketol-acid reductoisomerase: Meso_1496.
Step 8: (R)-3-Hydroxy-3-methyl-2-oxopentanoate => (R)-2,3-Dihydroxy-3-methylpentanoate. (R)-2,3-Dihydroxy-3-methylpentanoate + NADP+ <=> (R)-3-Hydroxy-3-methyl-2-oxopentanoate + NADPH + H+ (R05068, EC 1.1.1.86). Catalysed by ketol-acid reductoisomerase: Meso_1496.
Step 9: (R)-2,3-Dihydroxy-3-methylpentanoate <=> (S)-3-Methyl-2-oxopentanoic acid. (R)-2,3-Dihydroxy-3-methylpentanoate <=> (S)-3-Methyl-2-oxopentanoic acid + H2O (R05070, EC 4.2.1.9). Catalysed by dihydroxy-acid dehydratase: Meso_1688, Meso_2666.
Step 10: (S)-3-Methyl-2-oxopentanoic acid <=> L-Isoleucine. L-Isoleucine + 2-Oxoglutarate <=> (S)-3-Methyl-2-oxopentanoic acid + L-Glutamate (R02199, EC 2.6.1.42). Catalysed by branched-chain amino acid aminotransferase: Meso_2140.

De novo purine biosynthesis, PRPP + glutamine => IMP (module M00048, complete in this genome):
Step 1: 5-Phospho-alpha-D-ribose 1-diphosphate + L-Glutamine <=> 5-Phosphoribosylamine. 5-Phosphoribosylamine + Diphosphate + L-Glutamate <=> L-Glutamine + 5-Phospho-alpha-D-ribose 1-diphosphate + H2O (R01072, EC 2.4.2.14). Catalysed by amidophosphoribosyltransferase: Meso_0983.
Step 2: 5-Phosphoribosylamine <=> 5'-Phosphoribosylglycinamide. ATP + 5-Phosphoribosylamine + Glycine <=> ADP + Orthophosphate + 5'-Phosphoribosylglycinamide (R04144, EC 6.3.4.13). Catalysed by phosphoribosylamine---glycine ligase: Meso_0719.
Step 3: 5'-Phosphoribosylglycinamide <=> 5'-Phosphoribosyl-N-formylglycinamide. 10-Formyltetrahydrofolate + 5'-Phosphoribosylglycinamide <=> Tetrahydrofolate + 5'-Phosphoribosyl-N-formylglycinamide (R04325, EC 2.1.2.2). Catalysed by phosphoribosylglycinamide formyltransferase 1: Meso_1967.
Step 4: 5'-Phosphoribosyl-N-formylglycinamide <=> 2-(Formamido)-N1-(5'-phosphoribosyl)acetamidine. ATP + 5'-Phosphoribosyl-N-formylglycinamide + L-Glutamine + H2O <=> ADP + Orthophosphate + 2-(Formamido)-N1-(5'-phosphoribosyl)acetamidine + L-Glutamate (R04463, EC 6.3.5.3). Catalysed by phosphoribosylformylglycinamidine synthase subunit PurS: Meso_1280; phosphoribosylformylglycinamidine synthase subunit PurQ / glutaminase: Meso_1279; phosphoribosylformylglycinamidine synthase subunit PurL: Meso_1277.
Step 5: 2-(Formamido)-N1-(5'-phosphoribosyl)acetamidine <=> Aminoimidazole ribotide. ATP + 2-(Formamido)-N1-(5'-phosphoribosyl)acetamidine <=> ADP + Orthophosphate + Aminoimidazole ribotide (R04208, EC 6.3.3.1). Catalysed by phosphoribosylformylglycinamidine cyclo-ligase: Meso_1966.
Step 6: Aminoimidazole ribotide <=> 5-Carboxyamino-1-(5-phospho-D-ribosyl)imidazole. ATP + Aminoimidazole ribotide + HCO3- <=> ADP + Orthophosphate + 5-Carboxyamino-1-(5-phospho-D-ribosyl)imidazole (R07404, EC 6.3.4.18). Catalysed by 5-(carboxyamino)imidazole ribonucleotide synthase: Meso_3412.
Step 7: 5-Carboxyamino-1-(5-phospho-D-ribosyl)imidazole <=> 1-(5-Phospho-D-ribosyl)-5-amino-4-imidazolecarboxylate (R07405, EC 5.4.99.18). Catalysed by 5-(carboxyamino)imidazole ribonucleotide mutase: Meso_3411.
Step 8: 1-(5-Phospho-D-ribosyl)-5-amino-4-imidazolecarboxylate <=> 1-(5'-Phosphoribosyl)-5-amino-4-(N-succinocarboxamide)-imidazole. ATP + 1-(5-Phospho-D-ribosyl)-5-amino-4-imidazolecarboxylate + L-Aspartate <=> ADP + Orthophosphate + 1-(5'-Phosphoribosyl)-5-amino-4-(N-succinocarboxamide)-imidazole (R04591, EC 6.3.2.6). Catalysed by phosphoribosylaminoimidazole-succinocarboxamide synthase: Meso_1281.
Step 9: 1-(5'-Phosphoribosyl)-5-amino-4-(N-succinocarboxamide)-imidazole <=> 1-(5'-Phosphoribosyl)-5-amino-4-imidazolecarboxamide. 1-(5'-Phosphoribosyl)-5-amino-4-(N-succinocarboxamide)-imidazole <=> Fumarate + 1-(5'-Phosphoribosyl)-5-amino-4-imidazolecarboxamide (R04559, EC 4.3.2.2). Catalysed by adenylosuccinate lyase: Meso_1285.
Step 10: 1-(5'-Phosphoribosyl)-5-amino-4-imidazolecarboxamide <=> 1-(5'-Phosphoribosyl)-5-formamido-4-imidazolecarboxamide. 10-Formyltetrahydrofolate + 1-(5'-Phosphoribosyl)-5-amino-4-imidazolecarboxamide <=> Tetrahydrofolate + 1-(5'-Phosphoribosyl)-5-formamido-4-imidazolecarboxamide (R04560, EC 2.1.2.3). Catalysed by phosphoribosylaminoimidazolecarboxamide formyltransferase / IMP cyclohydrolase: Meso_3420.
Step 11: 1-(5'-Phosphoribosyl)-5-formamido-4-imidazolecarboxamide <=> IMP. IMP + H2O <=> 1-(5'-Phosphoribosyl)-5-formamido-4-imidazolecarboxamide (R01127, EC 3.5.4.10). Catalysed by phosphoribosylaminoimidazolecarboxamide formyltransferase / IMP cyclohydrolase: Meso_3420.

Glycolysis (Embden-Meyerhof pathway), glucose => pyruvate (module M00001, complete in this genome):
Step 1: alpha-D-Glucose <=> alpha-D-Glucose 6-phosphate. ATP + alpha-D-Glucose <=> ADP + alpha-D-Glucose 6-phosphate (R01786, EC 2.7.1.2). Catalysed by glucokinase: Meso_3594.
Step 2: alpha-D-Glucose 6-phosphate <=> D-Fructose 6-phosphate. Reaction R13199 (Meso_0070), as in step 9 of module M00004.
Step 3: D-Fructose 6-phosphate <=> D-Fructose 1,6-bisphosphate. ATP + D-Fructose 6-phosphate <=> ADP + D-Fructose 1,6-bisphosphate (R00756, EC 2.7.1.11). Catalysed by ATP-dependent phosphofructokinase / diphosphate-dependent phosphofructokinase: Meso_3467.
Step 4: D-Fructose 1,6-bisphosphate <=> Glycerone phosphate + D-Glyceraldehyde 3-phosphate (R01068, EC 4.1.2.13). Catalysed by fructose-bisphosphate aldolase, class I: Meso_3436.
Step 5: Glycerone phosphate <=> D-Glyceraldehyde 3-phosphate. D-Glyceraldehyde 3-phosphate <=> Glycerone phosphate (R01015, EC 5.3.1.1). Catalysed by triosephosphate isomerase (TIM): Meso_1636.
Step 6: D-Glyceraldehyde 3-phosphate <=> 3-Phospho-D-glyceroyl phosphate. D-Glyceraldehyde 3-phosphate + Orthophosphate + NAD+ <=> 3-Phospho-D-glyceroyl phosphate + NADH + H+ (R01061, EC 1.2.1.12, 1.2.1.59). Catalysed by glyceraldehyde 3-phosphate dehydrogenase (phosphorylating): Meso_3439; glyceraldehyde-3-phosphate dehydrogenase (NAD(P)+) (phosphorylating): Meso_3884. Alternatively: D-Glyceraldehyde 3-phosphate + Orthophosphate + NADP+ <=> 3-Phospho-D-glyceroyl phosphate + NADPH + H+ (R01063, EC 1.2.1.59). Catalysed by glyceraldehyde-3-phosphate dehydrogenase (NAD(P)+) (phosphorylating): Meso_3884.
Step 7: 3-Phospho-D-glyceroyl phosphate <=> 3-Phospho-D-glycerate. ATP + 3-Phospho-D-glycerate <=> ADP + 3-Phospho-D-glyceroyl phosphate (R01512, EC 2.7.2.3). Catalysed by phosphoglycerate kinase: Meso_3437.
Step 8: 3-Phospho-D-glycerate <=> 2-Phospho-D-glycerate. 2-Phospho-D-glycerate <=> 3-Phospho-D-glycerate (R01518, EC 5.4.2.11). Catalysed by 2,3-bisphosphoglycerate-dependent phosphoglycerate mutase: Meso_3591.
Step 9: 2-Phospho-D-glycerate <=> Phosphoenolpyruvate. 2-Phospho-D-glycerate <=> Phosphoenolpyruvate + H2O (R00658, EC 4.2.1.11). Catalysed by enolase 1/2/3: Meso_1632.
Step 10: Phosphoenolpyruvate <=> Pyruvate. ATP + Pyruvate <=> ADP + Phosphoenolpyruvate (R00200, EC 2.7.1.40). Catalysed by pyruvate kinase: Meso_3256.

Histidine biosynthesis, PRPP => histidine (module M00026, complete in this genome):
Step 1: 5-Phospho-alpha-D-ribose 1-diphosphate <=> 1-(5-Phospho-D-ribosyl)-ATP. 1-(5-Phospho-D-ribosyl)-ATP + Diphosphate <=> ATP + 5-Phospho-alpha-D-ribose 1-diphosphate (R01071, EC 2.4.2.17). Catalysed by ATP phosphoribosyltransferase: Meso_0419; ATP phosphoribosyltransferase regulatory subunit: Meso_0420.
Step 2: 1-(5-Phospho-D-ribosyl)-ATP <=> Phosphoribosyl-AMP. 1-(5-Phospho-D-ribosyl)-ATP + H2O <=> Phosphoribosyl-AMP + Diphosphate (R04035, EC 3.6.1.31). Catalysed by phosphoribosyl-ATP pyrophosphohydrolase: Meso_3498.
Step 3: Phosphoribosyl-AMP <=> 5-(5-Phospho-D-ribosylaminoformimino)-1-(5-phosphoribosyl)-imidazole-4-carboxamide. Phosphoribosyl-AMP + H2O <=> 5-(5-Phospho-D-ribosylaminoformimino)-1-(5-phosphoribosyl)-imidazole-4-carboxamide (R04037, EC 3.5.4.19). Catalysed by phosphoribosyl-AMP cyclohydrolase: Meso_1003.
Step 4: 5-(5-Phospho-D-ribosylaminoformimino)-1-(5-phosphoribosyl)-imidazole-4-carboxamide <=> N-(5'-Phospho-D-1'-ribulosylformimino)-5-amino-1-(5''-phospho-D-ribosyl)-4-imidazolecarboxamide (R04640, EC 5.3.1.16). Catalysed by phosphoribosylformimino-5-aminoimidazole carboxamide ribotide isomerase: Meso_3496.
Step 5: N-(5'-Phospho-D-1'-ribulosylformimino)-5-amino-1-(5''-phospho-D-ribosyl)-4-imidazolecarboxamide <=> D-erythro-1-(Imidazol-4-yl)glycerol 3-phosphate. N-(5'-Phospho-D-1'-ribulosylformimino)-5-amino-1-(5''-phospho-D-ribosyl)-4-imidazolecarboxamide + L-Glutamine <=> D-erythro-1-(Imidazol-4-yl)glycerol 3-phosphate + 1-(5'-Phosphoribosyl)-5-amino-4-imidazolecarboxamide + L-Glutamate (R04558, EC 4.3.2.10). Catalysed by imidazole glycerol-phosphate synthase subunit HisF: Meso_3497; imidazole glycerol-phosphate synthase subunit HisH: Meso_3495.
Step 6: D-erythro-1-(Imidazol-4-yl)glycerol 3-phosphate <=> 3-(Imidazol-4-yl)-2-oxopropyl phosphate. D-erythro-1-(Imidazol-4-yl)glycerol 3-phosphate <=> 3-(Imidazol-4-yl)-2-oxopropyl phosphate + H2O (R03457, EC 4.2.1.19). Catalysed by imidazoleglycerol-phosphate dehydratase: Meso_3493.
Step 7: 3-(Imidazol-4-yl)-2-oxopropyl phosphate <=> L-Histidinol phosphate. L-Histidinol phosphate + 2-Oxoglutarate <=> 3-(Imidazol-4-yl)-2-oxopropyl phosphate + L-Glutamate (R03243, EC 2.6.1.9). Catalysed by histidinol-phosphate aminotransferase: Meso_0933, Meso_3084.
Step 8: L-Histidinol phosphate <=> L-Histidinol. L-Histidinol phosphate + H2O <=> L-Histidinol + Orthophosphate (R03013, EC 3.1.3.15). Catalysed by histidinol-phosphatase: Meso_2748.
Step 9: L-Histidinol <=> L-Histidinal. L-Histidinol + NAD+ <=> L-Histidinal + NADH + H+ (R03012, EC 1.1.1.23). Catalysed by histidinol dehydrogenase: Meso_0190.
Step 10: L-Histidinal <=> L-Histidine. L-Histidinal + H2O + NAD+ <=> L-Histidine + NADH + H+ (R01163, EC 1.1.1.23). Catalysed by histidinol dehydrogenase: Meso_0190.

Lysine biosynthesis, succinyl-DAP pathway, aspartate => lysine (module M00016, complete in this genome):
Step 1: L-Aspartate <=> 4-Phospho-L-aspartate. ATP + L-Aspartate <=> ADP + 4-Phospho-L-aspartate (R00480, EC 2.7.2.4). Catalysed by aspartate kinase: Meso_3001.
Step 2: 4-Phospho-L-aspartate <=> L-Aspartate 4-semialdehyde. L-Aspartate 4-semialdehyde + Orthophosphate + NADP+ <=> 4-Phospho-L-aspartate + NADPH + H+ (R02291, EC 1.2.1.11). Catalysed by aspartate-semialdehyde dehydrogenase: Meso_3384.
Step 3: L-Aspartate 4-semialdehyde <=> (2S,4S)-4-Hydroxy-2,3,4,5-tetrahydrodipicolinate. L-Aspartate 4-semialdehyde + Pyruvate <=> (2S,4S)-4-Hydroxy-2,3,4,5-tetrahydrodipicolinate + H2O (R10147, EC 4.3.3.7). Catalysed by 4-hydroxy-tetrahydrodipicolinate synthase: Meso_0941, Meso_3139, Meso_3758, Meso_4464.
Step 4: (2S,4S)-4-Hydroxy-2,3,4,5-tetrahydrodipicolinate <=> 2,3,4,5-Tetrahydrodipicolinate. 2,3,4,5-Tetrahydrodipicolinate + NAD+ + H2O <=> (2S,4S)-4-Hydroxy-2,3,4,5-tetrahydrodipicolinate + NADH + H+ (R04198, EC 1.17.1.8). Catalysed by 4-hydroxy-tetrahydrodipicolinate reductase: Meso_3592. Alternatively: 2,3,4,5-Tetrahydrodipicolinate + NADP+ + H2O <=> (2S,4S)-4-Hydroxy-2,3,4,5-tetrahydrodipicolinate + NADPH + H+ (R04199, EC 1.17.1.8). Catalysed by 4-hydroxy-tetrahydrodipicolinate reductase: Meso_3592.
Step 5: 2,3,4,5-Tetrahydrodipicolinate <=> N-Succinyl-2-L-amino-6-oxoheptanedioate. Succinyl-CoA + 2,3,4,5-Tetrahydrodipicolinate + H2O <=> CoA + N-Succinyl-2-L-amino-6-oxoheptanedioate (R04365, EC 2.3.1.117). Catalysed by 2,3,4,5-tetrahydropyridine-2,6-dicarboxylate N-succinyltransferase: Meso_0387.
Step 6: N-Succinyl-2-L-amino-6-oxoheptanedioate <=> N-Succinyl-LL-2,6-diaminoheptanedioate. N-Succinyl-LL-2,6-diaminoheptanedioate + 2-Oxoglutarate <=> N-Succinyl-2-L-amino-6-oxoheptanedioate + L-Glutamate (R04475, EC 2.6.1.17). Catalysed by acetylornithine/N-succinyldiaminopimelate aminotransferase: Meso_0009.
Step 7: N-Succinyl-LL-2,6-diaminoheptanedioate <=> LL-2,6-Diaminoheptanedioate. N-Succinyl-LL-2,6-diaminoheptanedioate + H2O <=> Succinate + LL-2,6-Diaminoheptanedioate (R02734, EC 3.5.1.18). Catalysed by succinyl-diaminopimelate desuccinylase: Meso_0389.
